One subsystem of Path2Models BMID000000140756, a genome-scale metabolic model of Bacteriovorax marinus (strain ATCC BAA-682 / DSM 15412 / SJ): 5 reactions and 5 genes.
The model assigns no subsystems; reactions are grouped by the KEGG pathway of their KEGG reaction, so a group may be only a fragment of its pathway. Arrows are two-way because the pipeline did not curate directions.

1. L-Phenylalanine:2-oxoglutarate aminotransferase, EC 2.6.1.1, 2.6.1.24, 2.6.1.42, 2.6.1.5, 2.6.1.57, 2.6.1.58, 2.6.1.60, 2.6.1.7, 2.6.1.9
   2-oxoglutarate + L-phenylalanine ⇌ keto-phenylpyruvate + L-glutamate  (intracellular)
   Genes: BMS_0246 or BMS_2692 or MetaCyc_GJBX_2518_MONOMER or MetaCyc_GJBX_2558_MONOMER

2. L-phenylalanine:pyruvate aminotransferase, EC 2.6.1.58
   pyruvate + L-phenylalanine ⇌ keto-phenylpyruvate + L-alanine zwitterion  (intracellular)
   Genes: BMS_0246 or BMS_2692

3. L-Lysine:NAD+ 6-oxidoreductase (deaminating), EC 1.4.1.18
   H2O + L-lysinium(1+) + NAD(+) ⇌ H(+) + NADH(2-) + NH4(+) + allysine zwitterion  (intracellular)

4. (S)-2-Amino-6-oxohexanoate hydro-lyase (spontaneous), EC 1.4.1.18
   H(+) + H2O + L-1-piperideine-6-carboxylate ⇌ allysine zwitterion  (intracellular)

5. L-lysine carboxy-lyase (cadaverine-forming), EC 4.1.1.18
   H(+) + L-lysinium(1+) ⇌ CO(2) + cadaverine  (intracellular)
   Genes: MetaCyc_GJBX_2935_MONOMER

Subsystem: Tropane, piperidine and pyridine alkaloid biosynthesis